PWY-8142 in Stanieria cyanosphaera
Subsystem of Stanieria-Cyanosphaera (paromita98/RECONSTRUCTION-OF-GENOME-SCALE-METABOLIC-MODEL), a genome-scale metabolic model of Stanieria cyanosphaera. It holds 5 reactions and 1 gene.

1. D-Glucono-1,5-lactone lactonohydrolase (rxn01107_c0), EC 3.1.1.17, 3.1.1.18
   H2O + Gluconolactone → H+ + GLCN  (cytosol)
   Genes: NC_019748_1_1670063_1670905

2. L-Arabinono-1,5-lactone lactonohydrolase (rxn01829_c0), EC 3.1.1.17, 3.1.1.18
   H2O + L-Arabinono-1,5-lactone → H+ + L-Arabinonate  (cytosol)
   Genes: NC_019748_1_1670063_1670905

3. L-Gulono-1,4-lactone lactonohydrolase (rxn02100_c0), EC 3.1.1.17, 3.1.1.18
   H2O + L-Gulonolactone ⇌ H+ + Gulonate  (cytosol)
   Genes: NC_019748_1_1670063_1670905

4. epsilon-Caprolactone lactonohydrolase (rxn02663_c0), EC 3.1.1.17, 3.1.1.18
   H2O + 2-Oxepanone → H+ + 6-Hydroxyhexanoate  (cytosol)
   Genes: NC_019748_1_1670063_1670905

5. L-Dehydroascorbate lactonohydrolase (rxn03275_c0), EC 3.1.1.17, 3.1.1.18
   H2O + Dehydroascorbate → 2,3-Dioxo-L-gulonate  (cytosol)
   Genes: NC_019748_1_1670063_1670905